Model Exported from COBRA Toolbox (emilpaulitz/PCM): Carotenoid metabolism
Organism: an organism or community that the file does not name
37 reactions and 12 genes.

1. carotenoid beta-end group lyase (decyclizing), EC 5.5.1.19
   Lycopene -> gamma-carotene  (chloroplast)
   Rhea 32219, 32220; KEGG R05341; MetaNetX MNXR145426

2. carotenoid beta-end group lyase (decyclizing), EC 5.5.1.19
   gamma-carotene -> beta-Carotene  (chloroplast)
   Rhea 32239, 32240; KEGG R03824; MetaNetX MNXR100063

3. beta-carotene,reduced ferredoxin [iron-sulfur] cluster:oxygen 3-oxidoreductase, EC 1.14.15.24
   O2, oxygen + 2 H+, proton + 2 Reduced ferredoxin + beta-Carotene -> H2O, water + 2 Oxidized ferredoxin + beta-Cryptoxanthin  (chloroplast)
   Genes: ATZin9_4G33110 or ATZin9_5G51060
   KEGG R07558; MetaNetX MNXR111179

4. alpha-carotene,reduced ferredoxin [iron-sulfur] cluster:oxygen 3-oxidoreductase, EC 1.14.15.24
   O2, oxygen + 2 H+, proton + 2 Reduced ferredoxin + alpha-Carotene <-> H2O, water + 2 Oxidized ferredoxin + Zeinoxanthin  (chloroplast)
   Genes: ATZin9_4G33110 or ATZin9_5G51060
   KEGG R07530; MetaNetX MNXR139544

5. zeinoxanthin,[reduced NADPH---hemoprotein reductase]:oxygen oxidoreductase (3-hydroxylating), EC 1.14.14.158
   O2, oxygen + H+, proton + [Reduced NADPH---hemoprotein reductase] + Zeinoxanthin <-> H2O, water + [Oxidized NADPH---hemoprotein reductase] + Lutein  (chloroplast)
   Genes: ATZin9_3G48440
   KEGG R07531; MetaNetX MNXR139545

6. echinenone,reduced ferredoxin [iron-sulfur] cluster:oxygen 3-oxidoreductase, EC 1.14.15.24
   O2, oxygen + 2 H+, proton + 2 Reduced ferredoxin + Echinenone <-> H2O, water + 2 Oxidized ferredoxin + 3'-Hydroxyechinenone  (chloroplast)
   Genes: ATZin9_4G33110 or ATZin9_5G51060
   KEGG R07561; MetaNetX MNXR149977

7. echinenone,reduced ferredoxin [iron-sulfur] cluster:oxygen 3-oxidoreductase, EC 1.14.15.24
   O2, oxygen + 2 H+, proton + 2 Reduced ferredoxin + Echinenone <-> H2O, water + 2 Oxidized ferredoxin + 3-Hydroxyechinenone  (chloroplast)
   Genes: ATZin9_4G33110 or ATZin9_5G51060
   KEGG R07562; MetaNetX MNXR149978

8. 3'-hydroxyechinenone,reduced ferredoxin [iron-sulfur] cluster:oxygen 3-oxidoreductase, EC 1.14.15.24
   O2, oxygen + 2 H+, proton + 2 Reduced ferredoxin + 3'-Hydroxyechinenone <-> H2O, water + 2 Oxidized ferredoxin + Adonixanthin  (chloroplast)
   Genes: ATZin9_4G33110 or ATZin9_5G51060
   KEGG R07569; MetaNetX MNXR149988

9. 3-hydroxyechinenone,reduced ferredoxin [iron-sulfur] cluster:oxygen 3-oxidoreductase, EC 1.14.15.24
   O2, oxygen + 2 H+, proton + 2 Reduced ferredoxin + 3-Hydroxyechinenone <-> H2O, water + 2 Oxidized ferredoxin + Adonixanthin  (chloroplast)
   Genes: ATZin9_4G33110 or ATZin9_5G51060
   KEGG R07570; MetaNetX MNXR149989

10. alpha-carotene,[reduced NADPH---hemoprotein reductase]:oxygen oxidoreductase (3-hydroxylating), EC 1.14.14.158
   O2, oxygen + H+, proton + [Reduced NADPH---hemoprotein reductase] + alpha-Carotene <-> H2O, water + [Oxidized NADPH---hemoprotein reductase] + alpha-Cryptoxanthin  (chloroplast)
   Genes: ATZin9_3G48440
   KEGG R07850; MetaNetX MNXR111434

11. alpha-cryptoxanthin,reduced ferredoxin [iron-sulfur] cluster:oxygen 3-oxidoreductase, EC 1.14.15.24
   O2, oxygen + 2 H+, proton + 2 Reduced ferredoxin + alpha-Cryptoxanthin <-> H2O, water + 2 Oxidized ferredoxin + Lutein  (chloroplast)
   Genes: ATZin9_4G33110 or ATZin9_5G51060
   KEGG R07851; MetaNetX MNXR111435

12. rxn04770
   O2, oxygen + 2 alpha-Zeacarotene <-> 2 H2O, water + 2 delta-Carotene  (chloroplast)
   KEGG R06961; MetaNetX MNXR110684
   Note: GPR unknown but connects the carotenoid metabolism

13. carotenoid beta-end group lyase (decyclizing); 5.5.1.19
   delta-Carotene -> alpha-Carotene  (chloroplast)
   KEGG R06962; MetaNetX MNXR145420

14. carotenoid psi-end group lyase (decyclizing); 5.5.1.18
   delta-Carotene <-> epsilon-Carotene  (chloroplast)
   Genes: At5g57030
   Rhea 53128, 53129; KEGG R07840; MetaNetX MNXR145424

15. cytochrome P-450 reductase, EC 1.6.2.4
   NADPH + [Oxidized NADPH---hemoprotein reductase] <-> NADP+ + [Reduced NADPH---hemoprotein reductase]  (chloroplast)
   KEGG R08551; MetaNetX MNXR150331
   Note: Probably in the ER; noother way to reduce this compound was found

16. beta-cryptoxanthin,reduced ferredoxin [iron-sulfur] cluster:oxygen 3-oxidoreductase, EC 1.14.15.24
   O2, oxygen + 2 H+, proton + 2 Reduced ferredoxin + beta-Cryptoxanthin -> H2O, water + 2 Oxidized ferredoxin + Zeaxanthin  (chloroplast)
   Genes: ATZin9_4G33110 or ATZin9_5G51060
   KEGG R07559; MetaNetX MNXR111180

17. zeaxanthin,NADH:oxygen oxidoreductase, EC 1.14.15.21
   O2, oxygen + 2 H+, proton + 2 Reduced ferredoxin + Zeaxanthin -> H2O, water + 2 Oxidized ferredoxin + Antheraxanthin  (chloroplast)
   Genes: ATZin9_5G65200
   KEGG R06946; MetaNetX MNXR110670

18. zeaxanthin,NADH:oxygen oxidoreductase, EC 1.14.15.21
   O2, oxygen + 2 H+, proton + 2 Reduced ferredoxin + Antheraxanthin -> H2O, water + 2 Oxidized ferredoxin + Violaxanthin  (chloroplast)
   Genes: ATZin9_5G65200
   KEGG R06947; MetaNetX MNXR110671

19. violaxanthin:ascorbate oxidoreductase, EC 1.23.5.1
   Ascorbate + Violaxanthin -> H2O, water + Dehydroascorbate + Antheraxanthin  (chloroplast)
   Genes: ATZin9_1G17390
   KEGG R07178; MetaNetX MNXR151763

20. antheraxanthin:ascorbate oxidoreductase, EC 1.23.5.1
   Ascorbate + Antheraxanthin -> H2O, water + Dehydroascorbate + Zeaxanthin  (chloroplast)
   Genes: ATZin9_1G17390
   KEGG R07179; MetaNetX MNXR192342

21. zeaxanthin,NADH:oxygen oxidoreductase, EC 1.14.15.21
   2 O2, oxygen + 4 H+, proton + 4 Reduced ferredoxin + Zeaxanthin -> 2 H2O, water + 4 Oxidized ferredoxin + Violaxanthin  (chloroplast)
   Genes: ATZin9_5G65200
   KEGG R10070; MetaNetX MNXR113453

22. beta-carotene,reduced ferredoxin [iron-sulfur] cluster:oxygen 3-oxidoreductase, EC 1.14.15.24
   2 O2, oxygen + 4 H+, proton + 4 Reduced ferredoxin + beta-Carotene -> 2 H2O, water + 4 Oxidized ferredoxin + Zeaxanthin  (chloroplast)
   Genes: ATZin9_4G33110 or ATZin9_5G51060
   KEGG R09747; MetaNetX MNXR113157

23. carotenoid psi-end group lyase (decyclizing); 5.5.1.18
   Lycopene -> delta-Carotene  (chloroplast)
   Genes: ATZin9_5G55340
   Rhea 53124, 53125; KEGG R06963; MetaNetX MNXR145422

24. geranylgeranyl-diphosphate:geranylgeranyl-diphosphate geranylgeranyltransferase (prephytoene-diphosphate-forming); 2.5.2.32, EC 2.5.1.32, 2.5.1.148
   2 Geranylgeranyl_diphosphate <-> Diphosphate, Pyrophosphate + Prephytoene diphosphate  (chloroplast)
   Genes: ATZin9_5G24880
   Rhea 22296, 22297; KEGG R02065; MetaNetX MNXR146007

25. prephytoene diphosphate:geranylgeranyl-diphosphate geranylgeranyltransferase; 2.5.2.32, EC 2.5.1.32
   Prephytoene diphosphate <-> Diphosphate, Pyrophosphate + 15-cis-Phytoene  (chloroplast)
   Genes: At5g17230
   Rhea 34479, 34480; KEGG R04218; MetaNetX MNXR148605

26. 15-cis-phytoene:plastoquinone oxidoreductase, EC 1.3.5.5
   15-cis-Phytoene + 2 Plastoquinone-9 -> 2 Plastoquinol-9 + 9,15,9'-tricis-zeta-Carotene  (chloroplast)
   Genes: ATZin9_4G21840
   KEGG R09652; MetaNetX MNXR113066

27. 9,15,9'-tricis-zeta-carotene cis-trans-isomerase, EC 5.2.1.12
   9,15,9'-tricis-zeta-Carotene <-> 9,9'-dicis-zeta-Carotene  (chloroplast)
   Genes: At1g10830
   Rhea 30967, 30968; KEGG R09655; MetaNetX MNXR113069

28. 9,9'-dicis-zeta-carotene:quinone oxidoreductase, EC 1.3.5.6
   Quinone + 9,9'-dicis-zeta-Carotene <-> Hydroquinone + 7,9,9'-tricis-Neurosporene  (chloroplast)
   KEGG R09656; MetaNetX MNXR113070

29. 7,9,9'-tricis-neurosporene:quinone oxidoreductase, EC 1.3.5.6
   Quinone + 7,9,9'-tricis-Neurosporene <-> Hydroquinone + 7,9,7',9'-tetracis-Lycopene  (chloroplast)
   KEGG R09658; MetaNetX MNXR113072

30. 15-cis-phytoene:plastoquinone oxidoreductase, EC 1.3.5.5
   15-cis-Phytoene + Plastoquinone-9 -> Plastoquinol-9 + 15,9'-dicis-Phytofluene  (chloroplast)
   Genes: ATZin9_4G21840
   KEGG R09653; MetaNetX MNXR113067

31. 15,9'-dicis-phytofluene:plastoquinone oxidoreductase, EC 1.3.5.5
   Plastoquinone-9 + 15,9'-dicis-Phytofluene -> Plastoquinol-9 + 9,15,9'-tricis-zeta-Carotene  (chloroplast)
   Genes: ATZin9_4G21840
   KEGG R09654; MetaNetX MNXR113068

32. prephytoene diphosphate:geranylgeranyl-diphosphate geranylgeranyltransferase; 2.5.2.32, EC 2.5.1.32
   Prephytoene diphosphate -> Diphosphate, Pyrophosphate + all-trans-Phytoene  (chloroplast)
   Genes: ATZin9_5G24880
   KEGG R07270; MetaNetX MNXR149847

33. 15-cis-phytoene:plastoquinone oxidoreductase, EC 1.3.5.5
   NAD+ + all-trans-Phytoene -> NADH + H+, proton + all-trans-Phytofluene  (chloroplast)
   Genes: ATZin9_4G21840
   KEGG R04786; MetaNetX MNXR109115

34. 15-cis-phytoene:acceptor oxidoreductase, EC 1.3.5.5, 1.3.99.30
   NAD+ + all-trans-Phytofluene -> NADH + H+, proton + all-trans-zeta-Carotene  (chloroplast)
   Genes: ATZin9_4G21840
   KEGG R04787; MetaNetX MNXR109116

35. carotenoid psi-end group lyase (decyclizing); 5.5.1.18
   all-trans-Neurosporene <-> alpha-Zeacarotene  (chloroplast)
   Genes: At5g57030
   KEGG R06960; MetaNetX MNXR110683

36. carotenoid beta-end group lyase (decyclizing); 5.5.1.19
   all-trans-Neurosporene <-> beta-Zeacarotene  (chloroplast)
   Genes: At3g10230
   Rhea 67976, 67977; KEGG R04801; MetaNetX MNXR109126

37. carotenoid beta-end group lyase (decyclizing); 5.5.1.19
   beta-Zeacarotene <-> 7,8-Dihydro-beta-carotene  (chloroplast)
   Genes: At3g10230
   Rhea 67980, 67981; KEGG R07856; MetaNetX MNXR111439